Lysine degradation in Yarrowia lipolytica CLIB122
Subsystem of blankName (JBiaggi/GECKO), a genome-scale metabolic model of Yarrowia lipolytica CLIB122. It holds 4 reactions and 3 genes.

1. 2-oxoadipate dehydrogenase (yli0051)
   NAD [mitochondrion] + 2-oxoadipic acid [mitochondrion] + CoA [mitochondrion] + 404.796 prot_Q6CDN6 [cytoplasm] => glutaryl-CoA [mitochondrion] + NADH [mitochondrion] + CO2 [mitochondrion]
   Genes: YALI0B22550g

2. crotonyl-CoA hydratase (yli0054)
   crotonoyl-CoA [mitochondrion] + H2O [mitochondrion] + 1.62349 prot_Q6C0L1 [cytoplasm] => (S)-3-hydroxybutanoyl-CoA [mitochondrion]
   Genes: YALI0F23749g

3. crotonyl-CoA hydratase (reversible) (yli0054_REV)
   (S)-3-hydroxybutanoyl-CoA [mitochondrion] + 2.04165 prot_Q6C0L1 [cytoplasm] => crotonoyl-CoA [mitochondrion] + H2O [mitochondrion]
   Genes: YALI0F23749g

4. (S)-3-Hydroxybutanoyl-CoA oxidoreductase (yli0055)
   (S)-3-hydroxybutanoyl-CoA [mitochondrion] + NAD [mitochondrion] + 0.881552 prot_Q6CF43 [cytoplasm] => acetoacetyl-CoA [mitochondrion] + H+_p+1 [mitochondrion] + NADH [mitochondrion]
   Genes: YALI0B10406g

Genes: YALI0B22550g, YALI0F23749g, YALI0B10406g